One subsystem of v4.1.2 (Halion1/dFBA-Y.lipo), a genome-scale metabolic model of Yarrowia lipolytica: 4 reactions and 4 genes.

reaction | equation | compartment | EC | gene rule | PMID
glutamate dehydrogenase (NAD) | H2O + L-glutamate + NAD -> 2-oxoglutarate + ammonium + H+ + NADH | cytoplasm | 1.4.1.2 | YALI0E09603g | 14554197
glutamate dehydrogenase (NADP) | 2-oxoglutarate + ammonium + H+ + NADPH -> H2O + L-glutamate + NADP(+) | cytoplasm | 1.4.1.4 | YALI0F17820g | -
glutamine synthetase | ammonium + ATP + L-glutamate -> ADP + H+ + L-glutamine + phosphate | cytoplasm | 6.3.1.2 | YALI0F00506g | 9611819
glutamate synthase (NADH2) | 2-oxoglutarate + H+ + L-glutamine + NADH -> 2 L-glutamate + NAD | cytoplasm | 1.4.1.14 | YALI0B19998g | 9657994

Genes: YALI0E09603g, YALI0F17820g, YALI0B19998g, YALI0F00506g

Subsystem: Nitrogen metabolism